One subsystem of Idiomarina_loihiensis_L2TR_SEED_model (yw595/SEED), a genome-scale metabolic model of Idiomarina loihiensis L2TR: 8 reactions and 11 genes.

- FAD + Isobutyryl-CoA <=> FADH2 + Methacrylyl-CoA in the cytosol. 2-Methylpropanoyl-CoA:(acceptor) 2,3-oxidoreductase (EC 1.3.99.3), encoded by peg.1020.
- H2O + Methacrylyl-CoA <=> (S)-3-Hydroxyisobutyryl-CoA in the cytosol. (S)-3-Hydroxyisobutyryl-CoA hydro-lyase (EC 4.2.1.17), encoded by (peg.1815) or (peg.61) or (peg.949).
- H2O + (S)-3-Hydroxyisobutyryl-CoA => CoA + H+ + 3-Hydroxyisobutyrate in the cytosol. (S)-3-Hydroxyisobutyryl-CoA hydrolase (EC 3.1.2.4), encoded by peg.1019.
- NAD + 3-Hydroxyisobutyrate <=> NADH + H+ + 3-Oxo-2-methylpropanoate in the cytosol. 3-Hydroxy-2-methylpropanoate:NAD+ oxidoreductase (EC 1.1.1.31), encoded by (peg.1018) or (peg.61) or (peg.949).
- NAD + CoA + 3-Oxo-2-methylpropanoate <=> NADH + CO2 + Propionyl-CoA in the cytosol. 2-Methyl-3-oxopropanoate:NAD+ oxidoreductase (CoA-propanoylating) (EC 1.2.1.27), encoded by peg.1021.
- Dihydrolipoamide + Isobutyryl-CoA <=> CoA + S-(2-Methylpropionyl)-dihydrolipoamide in the cytosol. 2-methylpropanoyl-CoA:enzyme N6-(dihydrolipoyl)lysine (EC 2.3.1.168), encoded by peg.1461.
- Lipoamide + 2-Methyl-1-hydroxypropyl-TPP <=> TPP + S-(2-Methylpropionyl)-dihydrolipoamide in the cytosol. rxn07431 (EC 1.2.4.4), encoded by (peg.1462 and peg.1463) or (peg.218).
- TPP + H+ + 3-Methyl-2-oxobutanoate => CO2 + 2-Methyl-1-hydroxypropyl-TPP in the cytosol. rxn07430 (EC 1.2.4.4), encoded by (peg.1462 and peg.1463) or (peg.218).

Subsystem: Valine degradation